Aminoacyl-tRNA biosynthesis in Mycobacterium africanum (strain GM041182)
Subsystem of Path2Models BMID000000140384, a genome-scale metabolic model of Mycobacterium africanum (strain GM041182). It holds 26 reactions and 48 genes.
The model assigns no subsystems; reactions are grouped by the KEGG pathway of their KEGG reaction, so a group may be only a fragment of its pathway. Arrows are two-way because the pipeline did not curate directions.

1. 10-Formyltetrahydrofolate:L-methionyl-tRNA N-formyltransferase (MNXR55425_i), EC 2.1.2.9
   (6S)-5,6,7,8-tetrahydrofolate + N-formylmethionyl-tRNA(fMet) ⇌ 10-formyltetrahydrofolate(2-) + Met-tRNA(Met)  (intracellular)
   Genes: MAF_14280

2. L-Methionine:tRNAMet ligase (AMP-forming) (MNXR48613_i), EC 6.1.1.10
   H(+) + diphosphate(3-) + AMP + Met-tRNA(Met) ⇌ ATP + L-methionine zwitterion + tRNA(Met)  (intracellular)
   Genes: MAF_10170 or MetaCyc_GJCK_1027_MONOMER

3. L-Cysteine:tRNA(Cys) ligase (AMP-forming) (MNXR55176_i), EC 6.1.1.16
   H(+) + ATP + L-cysteine zwitterion + tRNA(Cys) ⇌ diphosphate(3-) + AMP + L-cysteinyl-tRNA(Cys)  (intracellular)
   Genes: MAF_35930 or MetaCyc_GJCK_2154_MONOMER or MetaCyc_GJCK_3615_MONOMER

4. L-glutamate:tRNA(Glu) ligase (AMP-forming) (MNXR48752_i), EC 6.1.1.17, 6.1.1.24
   ATP + L-glutamate + tRNA(Glu) ⇌ diphosphate(3-) + AMP + L-glutamyl-tRNA(Glu)  (intracellular)
   Genes: MAF_29970 or MetaCyc_GJCK_3019_MONOMER

5. Glu-tRNA(Gln):L-glutamine amido-ligase(ADP-forming) (MNXR59559_i), EC 6.3.5.7
   H2O + ATP + L-glutamine zwitterion + L-glutamyl-tRNA(Glu) ⇌ 2 H(+) + ADP + L-glutamate + Gln-tRNA(Gln) + phosphate  (intracellular)
   Genes: MAF_30150 or MAF_30170 or MAF_30180 or MetaCyc_GJCK_3037_MONOMER or MetaCyc_GJCK_3039_MONOMER or MetaCyc_GJCK_3040_MONOMER

6. L-Glutamine:tRNA(Gln) ligase (AMP-forming) (MNXR35885_i), EC 6.1.1.18
   H(+) + diphosphate(3-) + AMP + Gln-tRNA(Gln) ⇌ ATP + L-glutamine zwitterion + tRNA(Gln)  (intracellular)

7. Asp-tRNA(Asn):L-glutamine amido-ligase (ADP-forming) (MNXR36000_i), EC 6.3.5.6
   H2O + ATP + L-glutamine zwitterion + L-aspartyl-tRNA(Asn) ⇌ 2 H(+) + ADP + L-glutamate + Asn-tRNA(Asn) + phosphate  (intracellular)
   Genes: MAF_30150 or MAF_30170 or MAF_30180 or MetaCyc_GJCK_3037_MONOMER or MetaCyc_GJCK_3039_MONOMER or MetaCyc_GJCK_3040_MONOMER

8. L-Asparagine:tRNA(Asn) ligase (AMP-forming) (MNXR48605_i), EC 6.1.1.22
   H(+) + diphosphate(3-) + AMP + Asn-tRNA(Asn) ⇌ L-asparagine zwitterion + ATP + tRNA(Asn)  (intracellular)

9. L-Aspartate:tRNAAsp ligase (AMP-forming) (MNXR48604_i), EC 6.1.1.-, 6.1.1.23
   ATP + L-aspartate(1-) + tRNA(Asn) ⇌ diphosphate(3-) + AMP + L-aspartyl-tRNA(Asn)  (intracellular)

10. L-Aspartate:tRNA(Asp) ligase (AMP-forming) (MNXR55086_i), EC 6.1.1.12, 6.1.1.23
   ATP + L-aspartate(1-) + tRNA(Asp) ⇌ diphosphate(3-) + AMP + L-aspartyl-tRNA(Asn)  (intracellular)
   Genes: MAF_25890 or MetaCyc_GJCK_2608_MONOMER

11. L-Isoleucine:tRNA(Ile) ligase (AMP-forming) (MNXR48610_i), EC 6.1.1.5
   H(+) + diphosphate(3-) + AMP + L-isoleucyl-tRNA(Ile) ⇌ L-isoleucine zwitterion + ATP + tRNA(Ile)  (intracellular)
   Genes: MAF_15630 or MetaCyc_GJCK_1579_MONOMER

12. L-Histidine:tRNA(His) ligase (AMP-forming) (MNXR48609_i), EC 6.1.1.21
   H(+) + diphosphate(3-) + AMP + L-histidyl-tRNA(His) ⇌ L-histidine zwitterion + ATP + tRNA(His)  (intracellular)
   Genes: MAF_25970 or MetaCyc_GJCK_2616_MONOMER

13. L-Phenylalanine:tRNA(Ala) ligase (AMP-forming) (MNXR48614_i), EC 6.1.1.20
   H(+) + diphosphate(3-) + AMP + L-phenylalanyl-tRNA(Phe) ⇌ ATP + tRNA(Phe) + L-phenylalanine  (intracellular)
   Genes: MAF_16620 or MAF_16630 or MetaCyc_GJCK_1678_MONOMER or MetaCyc_GJCK_1679_MONOMER

14. L-Arginine:tRNA(Arg) ligase (AMP-forming) (MNXR48603_i), EC 6.1.1.19
   2 H(+) + diphosphate(3-) + AMP + Arg-tRNA(Arg) ⇌ ATP + L-argininium(1+) + tRNA(Arg)  (intracellular)
   Genes: MAF_13140 or MetaCyc_GJCK_1327_MONOMER

15. glycine:tRNA(Gly) ligase (AMP-forming) (MNXR48608_i), EC 6.1.1.14
   H(+) + diphosphate(3-) + AMP + glycyl-tRNA(Gly) ⇌ glycine + ATP + tRNA(Gly)  (intracellular)
   Genes: MAF_23710 or MetaCyc_GJCK_2385_MONOMER

16. L-Serine:tRNA(Ser) ligase (AMP-forming) (MNXR48615_i), EC 6.1.1.11
   H(+) + diphosphate(3-) + AMP + L-seryl-tRNA(Ser) ⇌ ATP + L-serine + tRNA(Ser)  (intracellular)
   Genes: MAF_38490 or MetaCyc_GJCK_3875_MONOMER

17. L-serine:tRNASec ligase (AMP-forming) (MNXR60695_i), EC 6.1.1.11
   H(+) + ATP + L-serine + tRNA(Sec) ⇌ diphosphate(3-) + AMP + L-seryl-tRNA(Sec)  (intracellular)
   Genes: MAF_38490 or MetaCyc_GJCK_3875_MONOMER

18. L-Valine:tRNAVal ligase (AMP-forming) (MNXR50045_i), EC 6.1.1.9
   H(+) + diphosphate(3-) + AMP + L-valyl-tRNA(Val) ⇌ L-valine zwitterion + ATP + tRNA(Val)  (intracellular)
   Genes: MAF_24650 or MetaCyc_GJCK_2479_MONOMER

19. L-Alanine:tRNA(Ala) ligase (AMP-forming) (MNXR39686_i), EC 6.1.1.7
   H(+) + diphosphate(3-) + AMP + Ala-tRNA(Ala) ⇌ ATP + L-alanine zwitterion + tRNA(Ala)  (intracellular)
   Genes: MAF_25720 or MetaCyc_GJCK_2591_MONOMER

20. L-Lysine:tRNALys ligase (AMP-forming) (MNXR55679_i), EC 6.1.1.6
   H(+) + ATP + L-lysinium(1+) + MNXM95609 ⇌ diphosphate(3-) + AMP + L-lysyl-tRNA(Lys)  (intracellular)
   Genes: MAF_16530 or MAF_36110 or MetaCyc_GJCK_1669_MONOMER or MetaCyc_GJCK_3633_MONOMER

21. L-Leucine:tRNA(Leu) ligase (AMP-forming) (MNXR48611_i), EC 6.1.1.4
   H(+) + diphosphate(3-) + AMP + Leu-tRNA(Leu) ⇌ L-leucine zwitterion + ATP + tRNA(Leu)  (intracellular)
   Genes: MAF_00410 or MetaCyc_GJCK_44_MONOMER

22. L-Threonine:tRNA(Thr) ligase (AMP-forming) (MNXR48616_i), EC 6.1.1.3
   H(+) + diphosphate(3-) + AMP + L-threonyl-tRNA(Thr) ⇌ L-threonine zwitterion + ATP + tRNA(Thr)  (intracellular)
   Genes: MAF_26320 or MetaCyc_GJCK_2651_MONOMER

23. L-Tryptophan -tRNA(Trp) ligase (AMP-forming) (MNXR48617_i), EC 6.1.1.2
   H(+) + diphosphate(3-) + AMP + L-tryptophyl-tRNA(Trp) ⇌ ATP + tRNA(Trp) + L-tryptophan zwitterion  (intracellular)
   Genes: MAF_33520 or MetaCyc_GJCK_3376_MONOMER

24. L-Tyrosine:tRNA(Tyr) ligase (AMP-forming) (MNXR39679_i), EC 6.1.1.1
   H(+) + diphosphate(3-) + AMP + L-tyrosyl-tRNA(Tyr) ⇌ ATP + L-tyrosine zwitterion + tRNA(Tyr)  (intracellular)
   Genes: MAF_17060 or MetaCyc_GJCK_1722_MONOMER

25. L-proline:tRNA(Pro) ligase (AMP-forming) (MNXR39691_i), EC 6.1.1.15
   H(+) + diphosphate(3-) + AMP + L-prolyl-tRNA(Pro) ⇌ L-proline + ATP + tRNA(Pro)  (intracellular)
   Genes: MAF_28500 or MetaCyc_GJCK_2871_MONOMER

26. L-Glutamate:tRNA(Gln) ligase (AMP-forming) (MNXR59509_i), EC 6.1.1.24
   H(+) + ATP + tRNA(Gln) + L-glutamate ⇌ diphosphate(3-) + AMP + L-glutamyl-tRNA(Glu)  (intracellular)
   Genes: MetaCyc_GJCK_3019_MONOMER